Arginine and proline metabolism in an organism or community that the file does not name
Subsystem of target_model_Cluster01_t1pks_nrps (kaist-sbml/gem), a genome-scale metabolic model of an organism or community that the file does not name. It holds 3 reactions and 2 genes.

1. 4-Guanidinobutanamide amidohydrolase
   4-guanidiniumylbutanamide(1+) + H2O ⇌ Ammonium + 4-guanidinobutanoic acid zwitterion  (cytoplasm)
   Genes: XNR_RS08575

2. N4-Acetylaminobutanal:NAD+ oxidoreductase
   4-acetamidobutanoate + 2 H+ + Nicotinamide adenine dinucleotide - reduced ⇌ Nicotinamide adenine dinucleotide + 4-acetamidobutanal + H2O  (cytoplasm)
   Genes: XNR_RS19840

3. 4-Aminobutyraldehyde:NAD+ oxidoreductase
   4-Aminobutanal + Nicotinamide adenine dinucleotide phosphate + H2O ⇌ 2 H+ + 4-Aminobutanoate + Nicotinamide adenine dinucleotide phosphate - reduced  (cytoplasm)
   Genes: XNR_RS19840

Genes: XNR_RS08575, XNR_RS19840